Estrogen metabolism in Homo sapiens
Subsystem of Generic genome-scale metabolic model of Homo sapiens (saracardoso/Metabolic_Models), a genome-scale metabolic model of Homo sapiens. It holds 62 reactions and 71 genes.

reaction | equation | compartment | EC | gene rule | PMID
HMR_2029: Unspecific Monooxygenase | 2 H+ + O2 + testosterone → 19-hydroxytestosterone + H2O | cytosol | 1.14.14.1 | CYP3A43 or CYP2D6 or CYP3A5 or CYP2C18 or CYP2E1 or CYP2J2 or CYP19A1 or CYP1B1 or CYP2C9 or CYP2C8 or CYP1A1 or CYP1A2 or CYP4B1 or CYP2U1 or CYP3A4 or CYP3A7 or CYP2C19 or CYP2S1 or CYP4F11 or CYP4Z1 or CYP4F12 or CYP4X1 or CYP4F8 or CYP2B6 or CYP2F1 or CYP2A13 or CYP2A7 or CYP2A6 or CYP3A7-CYP3A51P | -
HMR_2030 | 19-hydroxytestosterone + 2 H+ + O2 → 19-oxo-testosterone + 2 H2O | cytosol | 1.14.14.1 | CYP3A43 or CYP2D6 or CYP3A5 or CYP2C18 or CYP2E1 or CYP2J2 or CYP19A1 or CYP1B1 or CYP2C9 or CYP2C8 or CYP1A1 or CYP1A2 or CYP4B1 or CYP2U1 or CYP3A4 or CYP3A7 or CYP2C19 or CYP2S1 or CYP4F11 or CYP4Z1 or CYP4F12 or CYP4X1 or CYP4F8 or CYP2B6 or CYP2F1 or CYP2A13 or CYP2A7 or CYP2A6 or CYP3A7-CYP3A51P | -
HMR_2031 | 19-oxo-testosterone + NADPH + O2 → estradiol-17beta + formate + H2O + NADP+ | cytosol | 1.14.14.1 | CYP3A43 or CYP2D6 or CYP3A5 or CYP2C18 or CYP2E1 or CYP2J2 or CYP19A1 or CYP1B1 or CYP2C9 or CYP2C8 or CYP1A1 or CYP1A2 or CYP4B1 or CYP2U1 or CYP3A4 or CYP3A7 or CYP2C19 or CYP2S1 or CYP4F11 or CYP4Z1 or CYP4F12 or CYP4X1 or CYP4F8 or CYP2B6 or CYP2F1 or CYP2A13 or CYP2A7 or CYP2A6 or CYP3A7-CYP3A51P | -
HMR_2042 | estradiol-17beta + H+ + NADPH + O2 → 2-hydroxyestradiol-17beta + H2O + NADP+ | cytosol | 1.14.14.1 | CYP3A43 or CYP2D6 or CYP3A5 or CYP2C18 or CYP2E1 or CYP2J2 or CYP19A1 or CYP1B1 or CYP2C9 or CYP2C8 or CYP1A1 or CYP1A2 or CYP4B1 or CYP2U1 or CYP3A4 or CYP3A7 or CYP2C19 or CYP2S1 or CYP4F11 or CYP4Z1 or CYP4F12 or CYP4X1 or CYP4F8 or CYP2B6 or CYP2F1 or CYP2A13 or CYP2A7 or CYP2A6 | 9380738
HMR_2044 | 2-hydroxy-3-methoxy-17beta-estradiol + H+ + SAH ⇌ 2-hydroxyestradiol-17beta + SAM | cytosol | 2.1.1.6 | COMT or LRRC51 or TOMT | 9380738, 11559542, 9380738, 11559542, 11559542, 9380738, 9380738, 11559542
HMR_2045 | 2-hydroxyestradiol-17beta + SAM ⇌ 2-methoxyestradiol-17beta + H+ + SAH | cytosol | 2.1.1.6 | COMT or LRRC51 or TOMT | 11559542
HMR_2099 | 17beta-estradiol-2,3-semiquinone + 2 H2O ⇌ 2-hydroxyestradiol-17beta + H+ + H2O2 | cytosol | 1.11.1.7, 1.11.1.8, 1.11.2.2 | MPO or TPO or PRDX6 or EPX or LPO | -
HMR_2046 | estradiol-17beta + H+ + NADPH + O2 → 4-hydroxy-17beta-estradiol + H2O + NADP+ | cytosol | 1.14.13.67 | CYP3A4 | 1449532, 9380738, 9380738, 1449532, 1449532, 9380738, 9380738, 1449532
HMR_2048 | 4-hydroxy-17beta-estradiol + SAM ⇌ 4-methoxy-17beta-estradiol + H+ + SAH | cytosol | 2.1.1.6 | COMT or LRRC51 or TOMT | 9380738, 11559542, 11559542, 11559542, 11559542, 9380738, 9380738, 9380738
HMR_2088: Peroxidase | 17beta-estradiol-3,4-semiquinone + 2 H2O ⇌ 4-hydroxy-17beta-estradiol + H2O2 | cytosol | 1.11.1.7, 1.11.1.8, 1.11.2.2 | MPO or TPO or PRDX6 or EPX or LPO | -
HMR_2032 | 4-androstene-3,17-dione + 2 H+ + O2 → 19-hydroxyandrostenedione + H2O | cytosol | 1.14.14.1 | CYP3A43 or CYP2D6 or CYP3A5 or CYP2C18 or CYP2E1 or CYP2J2 or CYP19A1 or CYP1B1 or CYP2C9 or CYP2C8 or CYP1A1 or CYP1A2 or CYP4B1 or CYP2U1 or CYP3A4 or CYP3A7 or CYP2C19 or CYP2S1 or CYP4F11 or CYP4Z1 or CYP4F12 or CYP4X1 or CYP4F8 or CYP2B6 or CYP2F1 or CYP2A13 or CYP2A7 or CYP2A6 or CYP3A7-CYP3A51P | -
HMR_2033 | 19-hydroxyandrostenedione + 2 H+ + O2 → 19-oxoandrostenedione + 2 H2O | cytosol | 1.14.14.1 | CYP3A43 or CYP2D6 or CYP3A5 or CYP2C18 or CYP2E1 or CYP2J2 or CYP19A1 or CYP1B1 or CYP2C9 or CYP2C8 or CYP1A1 or CYP1A2 or CYP4B1 or CYP2U1 or CYP3A4 or CYP3A7 or CYP2C19 or CYP2S1 or CYP4F11 or CYP4Z1 or CYP4F12 or CYP4X1 or CYP4F8 or CYP2B6 or CYP2F1 or CYP2A13 or CYP2A7 or CYP2A6 or CYP3A7-CYP3A51P | -
HMR_2034 | 19-oxoandrostenedione + NADPH + O2 → estrone + formate + H2O + NADP+ | cytosol | 1.14.14.1 | CYP3A43 or CYP2D6 or CYP3A5 or CYP2C18 or CYP2E1 or CYP2J2 or CYP19A1 or CYP1B1 or CYP2C9 or CYP2C8 or CYP1A1 or CYP1A2 or CYP4B1 or CYP2U1 or CYP3A4 or CYP3A7 or CYP2C19 or CYP2S1 or CYP4F11 or CYP4Z1 or CYP4F12 or CYP4X1 or CYP4F8 or CYP2B6 or CYP2F1 or CYP2A13 or CYP2A7 or CYP2A6 or CYP3A7-CYP3A51P | -
HMR_2036 | estrone + H+ + NADPH → estradiol-17beta + NADP+ | cytosol | 1.1.1.62 | HSD17B6 or HSD17B2 or HSD17B1 or HSD17B7 or HSD17B12 or HSD17B11 or HSD17B8 | 19027824
HMR_2037 | estrone + PAPS → estrone 3-sulfate + H+ + PAP | cytosol | 2.8.2.4 | SULT1E1 or SULT1A1 or SULT1A3 | -
HMR_2038 | estrone 3-sulfate + H2O → estrone + H+ + sulfate | cytosol | 3.1.6.1, 3.1.6.2 | ARSD or STS or ARSL | -
HMR_2049 | estrone + H+ + NADPH + O2 → 4-hydroxyestrone + H2O + NADP+ | cytosol | 1.14.13.67 | CYP3A4 | 9380738, 1449532, 9380738, 9380738, 9380738, 1449532, 1449532, 1449532
HMR_2052 | 4-hydroxyestrone + SAM ⇌ 4-methoxyestrone + H+ + SAH | cytosol | 2.1.1.6 | COMT or LRRC51 or TOMT | 9380738, 11559542, 11559542, 11559542, 9380738, 11559542, 9380738, 9380738
HMR_2076 | 4-hydroxyestrone + H+ + H2O2 ⇌ estrone-3,4-semiquinone + 2 H2O | cytosol | 1.11.1.7, 1.11.1.8, 1.11.2.2 | MPO or TPO or PRDX6 or EPX or LPO | -
HMR_2079 | estrone-3,4-semiquinone + O2 → estrone-3,4-quinone + H+ + O2- | cytosol | - | - | 9380738, 9380738, 9380738
HMR_2083 | 4-hydroxyestrone-2-S-glutathione ⇌ estrone-3,4-quinone + GSH | cytosol | 2.5.1.18 | MGST1 or GSTO2 or GSTP1 or MGST2 or GSTT2 or GSTZ1 or GSTT2B or GSTM1 or GSTM5 or GSTM3 or MGST3 or GSTO1 or HPGDS or GSTM4 or GSTA4 or GSTA3 or GSTA5 or GSTK1 or GSTM2 or GSTA1 or GSTA2 | 9380738, 12119004, 12119004, 12119004, 9380738, 12119004, 9380738, 9380738
HMR_2068 | 2-hydroxyestrone-1-S-glutathione ⇌ estrone-2,3-quinone + GSH | cytosol | 2.5.1.18 | MGST1 or GSTO2 or GSTP1 or MGST2 or GSTT2 or GSTZ1 or GSTT2B or GSTM1 or GSTM5 or GSTM3 or MGST3 or GSTO1 or HPGDS or GSTM4 or GSTA4 or GSTA3 or GSTA5 or GSTK1 or GSTM2 or GSTA1 or GSTA2 | 9380738, 12119004, 12119004, 12119004, 12119004, 9380738, 9380738, 9380738
HMR_2072 | 2-hydroxyestrone-4-S-glutathione ⇌ estrone-2,3-quinone + GSH | cytosol | 2.5.1.18 | MGST1 or GSTO2 or GSTP1 or MGST2 or GSTT2 or GSTZ1 or GSTT2B or GSTM1 or GSTM5 or GSTM3 or MGST3 or GSTO1 or HPGDS or GSTM4 or GSTA4 or GSTA3 or GSTA5 or GSTK1 or GSTM2 or GSTA1 or GSTA2 | 9380738
HMR_2095 | 17beta-estradiol-3,4-quinone + GSH ⇌ 4-hydroxy-17beta-estradiol-2-S-glutathione | cytosol | 2.5.1.18 | MGST1 or GSTO2 or GSTP1 or MGST2 or GSTT2 or GSTZ1 or GSTT2B or GSTM1 or GSTM5 or GSTM3 or MGST3 or GSTO1 or HPGDS or GSTM4 or GSTA4 or GSTA3 or GSTA5 or GSTK1 or GSTM2 or GSTA1 or GSTA2 | 12119004, 9380738, 9380738, 12119004, 9380738, 12119004, 9380738, 12119004
HMR_2106 | 17beta-estradiol-2,3-quinone + GSH ⇌ 2-hydroxy-17beta-estradiol-4-S-glutathione | cytosol | 2.5.1.18 | MGST1 or GSTO2 or GSTP1 or MGST2 or GSTT2 or GSTZ1 or GSTT2B or GSTM1 or GSTM5 or GSTM3 or MGST3 or GSTO1 or HPGDS or GSTM4 or GSTA4 or GSTA3 or GSTA5 or GSTK1 or GSTM2 or GSTA1 or GSTA2 | 9705753
HMR_2110 | 17beta-estradiol-2,3-quinone + GSH ⇌ 2-hydroxy-17beta-estradiol-1-S-glutathione | cytosol | 2.5.1.18 | MGST1 or GSTO2 or GSTP1 or MGST2 or GSTT2 or GSTZ1 or GSTT2B or GSTM1 or GSTM5 or GSTM3 or MGST3 or GSTO1 or HPGDS or GSTM4 or GSTA4 or GSTA3 or GSTA5 or GSTK1 or GSTM2 or GSTA1 or GSTA2 | 9380738
HMR_2053 | estrone + H+ + NADPH + O2 → 16alpha-hydroxyestrone + H2O + NADP+ | cytosol | 1.14.14.1 | CYP3A43 or CYP2D6 or CYP3A5 or CYP2C18 or CYP2E1 or CYP2J2 or CYP19A1 or CYP1B1 or CYP2C9 or CYP2C8 or CYP1A1 or CYP1A2 or CYP4B1 or CYP2U1 or CYP3A4 or CYP3A7 or CYP2C19 or CYP2S1 or CYP4F11 or CYP4Z1 or CYP4F12 or CYP4X1 or CYP4F8 or CYP2B6 or CYP2F1 or CYP2A13 or CYP2A7 or CYP2A6 | 12038704, 10337002
HMR_2055 | estrone + H+ + NADPH + O2 → 2-hydroxyestrone + H2O + NADP+ | cytosol | 1.14.13.67 | CYP3A4 | 9380738, 1449532, 9380738, 1449532, 9380738, 1449532, 9380738, 1449532
HMR_2058 | 2-hydroxyestrone + SAM ⇌ 2-methoxyestrone + H+ + SAH | cytosol | 2.1.1.6 | COMT or LRRC51 or TOMT | 11559542, 9380738, 11559542, 9380738, 9380738, 11559542, 11559542, 9380738
HMR_2060 | 2-hydroxy-3-methoxyestrone + H+ + SAH ⇌ 2-hydroxyestrone + SAM | cytosol | 2.1.1.6 | COMT or LRRC51 or TOMT | 9380738, 9380738, 11559542, 11559542, 9380738, 9380738, 11559542, 11559542
HMR_2061 | 2-hydroxyestrone + H+ + H2O2 ⇌ estrone-2,3-semiquinone + 2 H2O | cytosol | 1.11.1.7, 1.11.1.8, 1.11.2.2 | MPO or TPO or PRDX6 or EPX or LPO | -
HMR_2064 | estrone-2,3-semiquinone + O2 → estrone-2,3-quinone + H+ + O2- | cytosol | - | - | 9380738, 9380738, 9380738
HMR_2043 | estradiol-17beta + H+ + NADPH + O2 → 2-hydroxyestradiol-17beta + H2O + NADP+ | endoplasmic reticulum | 1.14.14.1 | CYP3A43 or CYP2D6 or CYP3A5 or CYP2C18 or CYP2E1 or CYP2J2 or CYP19A1 or CYP1B1 or CYP2C9 or CYP2C8 or CYP1A1 or CYP1A2 or CYP4B1 or CYP2U1 or CYP3A4 or CYP3A7 or CYP2C19 or CYP2S1 or CYP4F11 or CYP4Z1 or CYP4F12 or CYP4X1 or CYP4F8 or CYP2B6 or CYP2F1 or CYP2A13 or CYP2A7 or CYP2A6 | 9380738
HMR_2047 | estradiol-17beta + H+ + NADPH + O2 → 4-hydroxy-17beta-estradiol + H2O + NADP+ | endoplasmic reticulum | 1.14.13.67 | CYP3A4 | 1449532, 9380738, 9380738, 1449532, 1449532, 9380738, 9380738, 1449532
HMR_2051 | estrone + H+ + NADPH + O2 → 4-hydroxyestrone + H2O + NADP+ | endoplasmic reticulum | 1.14.13.67 | CYP3A4 | 9380738, 1449532, 9380738, 9380738, 9380738, 1449532, 1449532, 1449532
HMR_2078 | 4-hydroxyestrone + H+ + H2O2 ⇌ estrone-3,4-semiquinone + 2 H2O | endoplasmic reticulum | 1.11.1.7, 1.11.1.8, 1.11.2.2 | MPO or TPO or PRDX6 or EPX or LPO | -
HMR_2054 | estrone + H+ + NADPH + O2 → 16alpha-hydroxyestrone + H2O + NADP+ | endoplasmic reticulum | 1.14.14.1 | CYP3A43 or CYP2D6 or CYP3A5 or CYP2C18 or CYP2E1 or CYP2J2 or CYP19A1 or CYP1B1 or CYP2C9 or CYP2C8 or CYP1A1 or CYP1A2 or CYP4B1 or CYP2U1 or CYP3A4 or CYP3A7 or CYP2C19 or CYP2S1 or CYP4F11 or CYP4Z1 or CYP4F12 or CYP4X1 or CYP4F8 or CYP2B6 or CYP2F1 or CYP2A13 or CYP2A7 or CYP2A6 | 12038704, 10337002
HMR_2057 | estrone + H+ + NADPH + O2 → 2-hydroxyestrone + H2O + NADP+ | endoplasmic reticulum | 1.14.13.67 | CYP3A4 | 9380738, 1449532, 9380738, 1449532, 9380738, 1449532, 9380738, 1449532
HMR_2059 | 2-hydroxyestrone + SAM ⇌ 2-methoxyestrone + H+ + SAH | endoplasmic reticulum | 2.1.1.6 | COMT or LRRC51 or TOMT | 11559542, 9380738, 11559542, 9380738, 9380738, 11559542, 11559542, 9380738
HMR_2063 | 2-hydroxyestrone + H+ + H2O2 ⇌ estrone-2,3-semiquinone + 2 H2O | endoplasmic reticulum | 1.11.1.7, 1.11.1.8, 1.11.2.2 | MPO or TPO or PRDX6 or EPX or LPO | -
HMR_2069 | 2-hydroxyestrone-1-S-glutathione ⇌ estrone-2,3-quinone + GSH | mitochondria | 2.5.1.18 | MGST1 or GSTO2 or GSTP1 or MGST2 or GSTT2 or GSTZ1 or GSTT2B or GSTM1 or GSTM5 or GSTM3 or MGST3 or GSTO1 or HPGDS or GSTM4 or GSTA4 or GSTA3 or GSTA5 or GSTK1 or GSTM2 or GSTA1 or GSTA2 | 9380738, 12119004, 12119004, 12119004, 12119004, 9380738, 9380738, 9380738
HMR_2073 | 2-hydroxyestrone-4-S-glutathione ⇌ estrone-2,3-quinone + GSH | mitochondria | 2.5.1.18 | MGST1 or GSTO2 or GSTP1 or MGST2 or GSTT2 or GSTZ1 or GSTT2B or GSTM1 or GSTM5 or GSTM3 or MGST3 or GSTO1 or HPGDS or GSTM4 or GSTA4 or GSTA3 or GSTA5 or GSTK1 or GSTM2 or GSTA1 or GSTA2 | 9380738
HMR_2084 | 4-hydroxyestrone-2-S-glutathione ⇌ estrone-3,4-quinone + GSH | mitochondria | 2.5.1.18 | MGST1 or GSTO2 or GSTP1 or MGST2 or GSTT2 or GSTZ1 or GSTT2B or GSTM1 or GSTM5 or GSTM3 or MGST3 or GSTO1 or HPGDS or GSTM4 or GSTA4 or GSTA3 or GSTA5 or GSTK1 or GSTM2 or GSTA1 or GSTA2 | 9380738, 12119004, 12119004, 12119004, 9380738, 12119004, 9380738, 9380738
HMR_2096 | 17beta-estradiol-3,4-quinone + GSH ⇌ 4-hydroxy-17beta-estradiol-2-S-glutathione | mitochondria | 2.5.1.18 | MGST1 or GSTO2 or GSTP1 or MGST2 or GSTT2 or GSTZ1 or GSTT2B or GSTM1 or GSTM5 or GSTM3 or MGST3 or GSTO1 or HPGDS or GSTM4 or GSTA4 or GSTA3 or GSTA5 or GSTK1 or GSTM2 or GSTA1 or GSTA2 | 12119004, 9380738, 9380738, 12119004, 9380738, 12119004, 9380738, 12119004
HMR_2107 | 17beta-estradiol-2,3-quinone + GSH ⇌ 2-hydroxy-17beta-estradiol-4-S-glutathione | mitochondria | 2.5.1.18 | MGST1 or GSTO2 or GSTP1 or MGST2 or GSTT2 or GSTZ1 or GSTT2B or GSTM1 or GSTM5 or GSTM3 or MGST3 or GSTO1 or HPGDS or GSTM4 or GSTA4 or GSTA3 or GSTA5 or GSTK1 or GSTM2 or GSTA1 or GSTA2 | 9705753
HMR_2111 | 17beta-estradiol-2,3-quinone + GSH ⇌ 2-hydroxy-17beta-estradiol-1-S-glutathione | mitochondria | 2.5.1.18 | MGST1 or GSTO2 or GSTP1 or MGST2 or GSTT2 or GSTZ1 or GSTT2B or GSTM1 or GSTM5 or GSTM3 or MGST3 or GSTO1 or HPGDS or GSTM4 or GSTA4 or GSTA3 or GSTA5 or GSTK1 or GSTM2 or GSTA1 or GSTA2 | 9380738
HMR_2070 | 2-hydroxyestrone-1-S-glutathione ⇌ estrone-2,3-quinone + GSH | endoplasmic reticulum | 2.5.1.18 | MGST1 or GSTO2 or GSTP1 or MGST2 or GSTT2 or GSTZ1 or GSTT2B or GSTM1 or GSTM5 or GSTM3 or MGST3 or GSTO1 or HPGDS or GSTM4 or GSTA4 or GSTA3 or GSTA5 or GSTK1 or GSTM2 or GSTA1 or GSTA2 | 9380738, 12119004, 12119004, 12119004, 12119004, 9380738, 9380738, 9380738
HMR_2074 | 2-hydroxyestrone-4-S-glutathione ⇌ estrone-2,3-quinone + GSH | endoplasmic reticulum | 2.5.1.18 | MGST1 or GSTO2 or GSTP1 or MGST2 or GSTT2 or GSTZ1 or GSTT2B or GSTM1 or GSTM5 or GSTM3 or MGST3 or GSTO1 or HPGDS or GSTM4 or GSTA4 or GSTA3 or GSTA5 or GSTK1 or GSTM2 or GSTA1 or GSTA2 | 9380738
HMR_2085 | 4-hydroxyestrone-2-S-glutathione ⇌ estrone-3,4-quinone + GSH | endoplasmic reticulum | 2.5.1.18 | MGST1 or GSTO2 or GSTP1 or MGST2 or GSTT2 or GSTZ1 or GSTT2B or GSTM1 or GSTM5 or GSTM3 or MGST3 or GSTO1 or HPGDS or GSTM4 or GSTA4 or GSTA3 or GSTA5 or GSTK1 or GSTM2 or GSTA1 or GSTA2 | 9380738, 12119004, 12119004, 12119004, 9380738, 12119004, 9380738, 9380738
HMR_2097 | 17beta-estradiol-3,4-quinone + GSH ⇌ 4-hydroxy-17beta-estradiol-2-S-glutathione | endoplasmic reticulum | 2.5.1.18 | MGST1 or GSTO2 or GSTP1 or MGST2 or GSTT2 or GSTZ1 or GSTT2B or GSTM1 or GSTM5 or GSTM3 or MGST3 or GSTO1 or HPGDS or GSTM4 or GSTA4 or GSTA3 or GSTA5 or GSTK1 or GSTM2 or GSTA1 or GSTA2 | 12119004, 9380738, 9380738, 12119004, 9380738, 12119004, 9380738, 12119004
HMR_2108 | 17beta-estradiol-2,3-quinone + GSH ⇌ 2-hydroxy-17beta-estradiol-4-S-glutathione | endoplasmic reticulum | 2.5.1.18 | MGST1 or GSTO2 or GSTP1 or MGST2 or GSTT2 or GSTZ1 or GSTT2B or GSTM1 or GSTM5 or GSTM3 or MGST3 or GSTO1 or HPGDS or GSTM4 or GSTA4 or GSTA3 or GSTA5 or GSTK1 or GSTM2 or GSTA1 or GSTA2 | 9705753
HMR_2112 | 17beta-estradiol-2,3-quinone + GSH ⇌ 2-hydroxy-17beta-estradiol-1-S-glutathione | endoplasmic reticulum | 2.5.1.18 | MGST1 or GSTO2 or GSTP1 or MGST2 or GSTT2 or GSTZ1 or GSTT2B or GSTM1 or GSTM5 or GSTM3 or MGST3 or GSTO1 or HPGDS or GSTM4 or GSTA4 or GSTA3 or GSTA5 or GSTK1 or GSTM2 or GSTA1 or GSTA2 | 9380738
HMR_2071 | 2-hydroxyestrone-1-S-glutathione ⇌ estrone-2,3-quinone + GSH | peroxisome | 2.5.1.18 | MGST1 or GSTO2 or GSTP1 or MGST2 or GSTT2 or GSTZ1 or GSTT2B or GSTM1 or GSTM5 or GSTM3 or MGST3 or GSTO1 or HPGDS or GSTM4 or GSTA4 or GSTA3 or GSTA5 or GSTK1 or GSTM2 or GSTA1 or GSTA2 | 9380738, 12119004, 12119004, 12119004, 12119004, 9380738, 9380738, 9380738
HMR_2075 | 2-hydroxyestrone-4-S-glutathione ⇌ estrone-2,3-quinone + GSH | peroxisome | 2.5.1.18 | MGST1 or GSTO2 or GSTP1 or MGST2 or GSTT2 or GSTZ1 or GSTT2B or GSTM1 or GSTM5 or GSTM3 or MGST3 or GSTO1 or HPGDS or GSTM4 or GSTA4 or GSTA3 or GSTA5 or GSTK1 or GSTM2 or GSTA1 or GSTA2 | 9380738
HMR_2086 | 4-hydroxyestrone-2-S-glutathione ⇌ estrone-3,4-quinone + GSH | peroxisome | 2.5.1.18 | MGST1 or GSTO2 or GSTP1 or MGST2 or GSTT2 or GSTZ1 or GSTT2B or GSTM1 or GSTM5 or GSTM3 or MGST3 or GSTO1 or HPGDS or GSTM4 or GSTA4 or GSTA3 or GSTA5 or GSTK1 or GSTM2 or GSTA1 or GSTA2 | 9380738, 12119004, 12119004, 12119004, 9380738, 12119004, 9380738, 9380738
HMR_2098 | 17beta-estradiol-3,4-quinone + GSH ⇌ 4-hydroxy-17beta-estradiol-2-S-glutathione | peroxisome | 2.5.1.18 | MGST1 or GSTO2 or GSTP1 or MGST2 or GSTT2 or GSTZ1 or GSTT2B or GSTM1 or GSTM5 or GSTM3 or MGST3 or GSTO1 or HPGDS or GSTM4 or GSTA4 or GSTA3 or GSTA5 or GSTK1 or GSTM2 or GSTA1 or GSTA2 | 12119004, 9380738, 9380738, 12119004, 9380738, 12119004, 9380738, 12119004
HMR_2109 | 17beta-estradiol-2,3-quinone + GSH ⇌ 2-hydroxy-17beta-estradiol-4-S-glutathione | peroxisome | 2.5.1.18 | MGST1 or GSTO2 or GSTP1 or MGST2 or GSTT2 or GSTZ1 or GSTT2B or GSTM1 or GSTM5 or GSTM3 or MGST3 or GSTO1 or HPGDS or GSTM4 or GSTA4 or GSTA3 or GSTA5 or GSTK1 or GSTM2 or GSTA1 or GSTA2 | 9705753
HMR_2113 | 17beta-estradiol-2,3-quinone + GSH ⇌ 2-hydroxy-17beta-estradiol-1-S-glutathione | peroxisome | 2.5.1.18 | MGST1 or GSTO2 or GSTP1 or MGST2 or GSTT2 or GSTZ1 or GSTT2B or GSTM1 or GSTM5 or GSTM3 or MGST3 or GSTO1 or HPGDS or GSTM4 or GSTA4 or GSTA3 or GSTA5 or GSTK1 or GSTM2 or GSTA1 or GSTA2 | 9380738
HMR_2089: Peroxidase | 17beta-estradiol-3,4-semiquinone + 2 H2O ⇌ 4-hydroxy-17beta-estradiol + H2O2 | lysosome | 1.11.1.7, 1.11.1.8, 1.11.2.2 | MPO or TPO or PRDX6 or EPX or LPO | -
HMR_2091 | 17beta-estradiol-3,4-semiquinone + O2 → 17beta-estradiol-3,4-quinone + O2- | cytosol | - | - | 9380738, 9380738, 9380738
HMR_2100 | 17beta-estradiol-2,3-semiquinone + 2 H2O ⇌ 2-hydroxyestradiol-17beta + H+ + H2O2 | lysosome | 1.11.1.7, 1.11.1.8, 1.11.2.2 | MPO or TPO or PRDX6 or EPX or LPO | -
HMR_2102 | 17beta-estradiol-2,3-semiquinone + O2 → 17beta-estradiol-2,3-quinone + H+ + O2- | cytosol | - | - | 9380738, 9380738, 9380738

Genes: CYP3A43, CYP2D6, CYP3A5, CYP2C18, CYP2E1, CYP2J2, CYP19A1, CYP1B1, CYP2C9, CYP2C8, CYP1A1, CYP1A2, CYP4B1, CYP2U1, CYP3A4, CYP3A7, CYP2C19, CYP2S1, CYP4F11, CYP4Z1, CYP4F12, CYP4X1, CYP4F8, CYP2B6, CYP2F1, CYP2A13, CYP2A7, CYP2A6, CYP3A7-CYP3A51P, HSD17B6, HSD17B2, HSD17B1, HSD17B7, HSD17B12, HSD17B11, HSD17B8, SULT1E1, SULT1A1, SULT1A3, ARSD, STS, ARSL, COMT, LRRC51, TOMT, MPO, TPO, PRDX6, EPX, LPO, MGST1, GSTO2, GSTP1, MGST2, GSTT2, GSTZ1, GSTT2B, GSTM1, GSTM5, GSTM3, MGST3, GSTO1, HPGDS, GSTM4, GSTA4, GSTA3, GSTA5, GSTK1, GSTM2, GSTA1, GSTA2